Pathway: Folate transport and metabolism - Marinobacter nauticus VT8
KEGG pathway maq04981
Organism: Marinobacter nauticus VT8 (Prokaryotes > Bacteria > other Gammaproteobacteria > Marinobacter)
The steps and any description are KEGG's general ones. This genome's genes are matched to them by orthology.
Class: Organismal Systems > Digestive system

Genes
* Maqu_3435: 5-formyltetrahydrofolate cyclo-ligase [K01934; EC 6.3.3.2]
* Maqu_2431: dihydrofolate reductase [K00287; EC 1.5.1.3]
* Maqu_0841: serine hydroxymethyltransferase [K00600; EC 2.1.2.1]
* Maqu_2432: thymidylate synthase [K00560; EC 2.1.1.45]
* Maqu_1526: methionine synthase (B12-dependent) [K00548; EC 2.1.1.13]
